One subsystem of BiGGr 562_50519, a genome-scale metabolic model of Escherichia coli (genome 562.50519): 128 reactions and 85 genes.
The model file names no subsystems; reactions are grouped by the subsystem or pathway that their identifiers have in BiGG, VMH, KEGG or MetaCyc, so a group may be only a fragment of its pathway.

- P(1),P(5)-bis(5'-adenosyl) pentaphosphate(5-) + water => ADP(3-) + ATP(4-) + 2 hydron in the cytosol. Ap5A hydrolase (EC 3.6.1.61), encoded by KHEOGINC_00329.
- ATP(4-) + dGDP(3-) <=> ADP(3-) + dGTP(4-) in the cytosol. nucleoside-diphosphate kinase (ATP:dGDP) (EC 2.7.4.6), encoded by KHEOGINC_04971 or KHEOGINC_02552.
- ATP(4-) + dUDP(3-) <=> ADP(3-) + dUTP(4-) in the cytosol. nucleoside-diphosphate kinase (ATP:dUDP) (EC 2.7.4.6), encoded by KHEOGINC_04971 or KHEOGINC_02552.
- ATP(4-) + dADP(3-) <=> ADP(3-) + dATP(4-) in the cytosol. nucleoside-diphosphate kinase (ATP:dADP) (EC 2.7.4.6), encoded by KHEOGINC_04971 or KHEOGINC_02552.
- adenosine 5'-monophosphate(2-) + ITP(4-) <=> ADP(3-) + IDP(3-) in the cytosol. adentylate kinase (ITP), encoded by KHEOGINC_04971.
- ATP(4-) + uridine 5'-monophosphate(2-) <=> ADP(3-) + UDP(3-) in the cytosol. UMP kinase (EC 2.7.4.14, 2.7.4.22, 2.7.4.4), encoded by KHEOGINC_04506 or KHEOGINC_00200.
- ATP(4-) + dCDP(3-) <=> ADP(3-) + dCTP(4-) in the cytosol. nucleoside-diphosphate kinase (ATP:dCDP) (EC 2.7.4.6), encoded by KHEOGINC_04971 or KHEOGINC_02552.
- adenosine 5'-monophosphate(2-) + ATP(4-) <=> 2 ADP(3-) in the cytosol. adenylate kinase (EC 2.7.4.3), encoded by KHEOGINC_04971.
- ATP(4-) + UDP(3-) <=> ADP(3-) + UTP(4-) in the cytosol. nucleoside-diphosphate kinase (ATP:UDP) (EC 2.7.4.6), encoded by KHEOGINC_04971 or KHEOGINC_02552.
- ATP(4-) + CDP(3-) <=> ADP(3-) + CTP(4-) in the cytosol. nucleoside-diphosphate kinase (ATP:CDP) (EC 2.7.4.6), encoded by KHEOGINC_02552 or KHEOGINC_04971.
- ATP(4-) + dTDP(3-) <=> ADP(3-) + dTTP(4-) in the cytosol. nucleoside-diphosphate kinase (ATP:dTDP) (EC 2.7.4.6), encoded by KHEOGINC_04971 or KHEOGINC_02552.
- ATP(4-) + 2'-deoxyguanosine 5'-monophosphate(2-) <=> ADP(3-) + dGDP(3-) in the cytosol. deoxyguanylate kinase (dGMP:ATP) (EC 2.7.4.12, 2.7.4.13, 2.7.4.8), encoded by KHEOGINC_01340.
- ATP(4-) + dTMP(2-) <=> ADP(3-) + dTDP(3-) in the cytosol. dTMP kinase (EC 2.7.4.12, 2.7.4.13, 2.7.4.9), encoded by KHEOGINC_04278.
- ATP(4-) + GDP(3-) <=> ADP(3-) + GTP(4-) in the cytosol. nucleoside-diphosphate kinase (ATP:GDP) (EC 2.7.4.6), encoded by KHEOGINC_04971 or KHEOGINC_02552.
- adenosine 5'-monophosphate(2-) + GTP(4-) <=> ADP(3-) + GDP(3-) in the cytosol. adentylate kinase (GTP) (EC 2.7.4.10, 2.7.4.4), encoded by KHEOGINC_04971.
- ATP(4-) + cytidine 5'-monophosphate(2-) <=> ADP(3-) + CDP(3-) in the cytosol. cytidylate kinase (CMP) (EC 2.7.4.14, 2.7.4.25), encoded by KHEOGINC_04506.
- ATP(4-) + 2'-deoxycytosine 5'-monophosphate(2-) <=> ADP(3-) + dCDP(3-) in the cytosol. cytidylate kinase (dCMP) (EC 2.7.4.13, 2.7.4.14, 2.7.4.25), encoded by KHEOGINC_04506.
- ATP(4-) + guanosine 5'-monophosphate(2-) <=> ADP(3-) + GDP(3-) in the cytosol. guanylate kinase (GMP:ATP) (EC 2.7.4.8), encoded by KHEOGINC_01340.
- ATP(4-) + 2'-deoxyadenosine 5'-monophosphate(2-) <=> ADP(3-) + dADP(3-) in the cytosol. deoxyadenylate kinase (EC 2.7.4.11, 2.7.4.13, 2.7.4.3), encoded by KHEOGINC_04971.
- GDP(3-) + water => guanosine 5'-monophosphate(2-) + hydron + hydrogenphosphate in the cytosol. nucleoside-diphosphatase (GDP) (EC 3.6.1.42, 3.6.1.5, 3.6.1.6), encoded by KHEOGINC_04224 or KHEOGINC_01372.
- guanosine 5'-monophosphate(2-) + water => guanosine + hydrogenphosphate in the cytosol. 5'-nucleotidase (GMP) (EC 3.1.3.5), encoded by KHEOGINC_02367 or KHEOGINC_01600 or KHEOGINC_04794.
- guanosine + hydrogenphosphate <=> guanine + alpha-D-ribose 1-phosphate(2-) in the cytosol. purine-nucleoside phosphorylase (Guanosine) (EC 2.4.2.1, 2.4.2.15), encoded by KHEOGINC_02649 or KHEOGINC_00397.
- guanine + 5-O-phosphonato-alpha-D-ribofuranosyl diphosphate(5-) => guanosine 5'-monophosphate(2-) + diphosphate(3-) in the cytosol. guanine phosphoribosyltransferase (EC 2.4.2.22, 2.4.2.7, 2.4.2.8), encoded by KHEOGINC_00249 or KHEOGINC_00093.
- ATP(4-) + hydron + nicotinate D-ribonucleotide(2-) <=> deamido-NAD(2-) + diphosphate(3-) in the cytosol. nicotinate-nucleotide adenylyltransferase (EC 2.7.7.1, 2.7.7.18), encoded by KHEOGINC_04825.
- 2'-deoxyguanosine + hydrogenphosphate <=> 2-deoxy-alpha-D-ribose 1-phosphate(2-) + guanine in the cytosol. purine-nucleoside phosphorylase (Deoxyguanosine) (EC 2.4.2.1, 2.4.2.4), encoded by KHEOGINC_02649 or KHEOGINC_00397.
- hydrogenphosphate + thymidine <=> 2-deoxy-alpha-D-ribose 1-phosphate(2-) + thymine in the cytosol. thymidine phosphorylase (EC 2.4.2.2, 2.4.2.4), encoded by KHEOGINC_00399.
- 2'-deoxyinosine + hydrogenphosphate <=> 2-deoxy-alpha-D-ribose 1-phosphate(2-) + hypoxanthine in the cytosol. purine-nucleoside phosphorylase (Deoxyinosine) (EC 2.4.2.1, 2.4.2.4), encoded by KHEOGINC_00397 or KHEOGINC_02649.
- hypoxanthine + 5-O-phosphonato-alpha-D-ribofuranosyl diphosphate(5-) => IMP(2-) + diphosphate(3-) in the cytosol. hypoxanthine phosphoribosyltransferase (Hypoxanthine) (EC 2.4.2.8), encoded by KHEOGINC_00093 or KHEOGINC_00249.
- water + IMP(2-) => inosine + hydrogenphosphate in the cytosol. 5'-nucleotidase (IMP) (EC 3.1.3.5, 3.1.3.99), encoded by KHEOGINC_02367 or KHEOGINC_01600.
- inosine + hydrogenphosphate <=> hypoxanthine + alpha-D-ribose 1-phosphate(2-) in the cytosol. purine-nucleoside phosphorylase (Inosine) (EC 2.4.2.1, 2.4.2.15), encoded by KHEOGINC_02649 or KHEOGINC_00397.
- water + hypoxanthine + NAD(1-) => hydron + NADH(2-) + 7H-xanthine in the cytosol. hypoxanthine dehydrogenase (EC 1.17.1.4), encoded by KHEOGINC_02232 and KHEOGINC_02231 and KHEOGINC_02230.
- adenosine + water + hydron => inosine + ammonium in the cytosol. Adenosine deaminase (EC 3.5.4.4), encoded by KHEOGINC_03679.
- ATP(4-) + inosine => ADP(3-) + hydron + IMP(2-) in the cytosol. insosine kinase (EC 2.7.1.73), encoded by KHEOGINC_04968.
- 2'-deoxyadenosine + water + hydron => 2'-deoxyinosine + ammonium in the cytosol. Deoxyadenosine deaminase (EC 3.5.4.4), encoded by KHEOGINC_03679.
- adenine + water + hydron => hypoxanthine + ammonium in the cytosol. adenine deaminase (EC 3.5.4.2), encoded by KHEOGINC_01258.
- cytidine + water + hydron => ammonium + uridine in the cytosol. cytidine deaminase (EC 3.5.4.5), encoded by KHEOGINC_02955.
- hydrogenphosphate + uridine <=> alpha-D-ribose 1-phosphate(2-) + uracil in the cytosol. pyrimidine-nucleoside phosphorylase (uracil) (EC 2.4.2.2, 2.4.2.3), encoded by KHEOGINC_01085.
- adenosine + hydrogenphosphate <=> adenine + alpha-D-ribose 1-phosphate(2-) in the cytosol. purine-nucleoside phosphorylase (Adenosine) (EC 2.4.2.1), encoded by KHEOGINC_00397.
- adenine + 5-O-phosphonato-alpha-D-ribofuranosyl diphosphate(5-) => adenosine 5'-monophosphate(2-) + diphosphate(3-) in the cytosol. adenine phosphoribosyltransferase (EC 2.4.2.7, 2.4.2.8), encoded by KHEOGINC_04976.
- adenosine 5'-monophosphate(2-) + water => adenosine + hydrogenphosphate in the cytosol. 5'-nucleotidase (AMP) (EC 3.1.3.5), encoded by KHEOGINC_02367 or KHEOGINC_01600 or KHEOGINC_04794.
- adenosine + ATP(4-) => ADP(3-) + adenosine 5'-monophosphate(2-) + hydron in the cytosol. adenosine kinase (EC 2.7.1.20, 2.7.1.74), encoded by KHEOGINC_04971.
- adenosine 5'-monophosphate(2-) + water => adenine + D-ribofuranose 5-phosphate(2-) in the cytosol. AMP nucleosidase (EC 3.2.2.4), encoded by KHEOGINC_03202.
- 2'-deoxycytidine + water + hydron => 2'-deoxyuridine + ammonium in the cytosol. deoxycytidine deaminase (EC 3.5.4.5), encoded by KHEOGINC_02955.
- ATP(4-) + 2'-deoxyuridine => ADP(3-) + dUMP(2-) + hydron in the cytosol. deoxyuridine kinase (ATP:Deoxyuridine) (EC 2.7.1.145, 2.7.1.21), encoded by KHEOGINC_04039.
- dUMP(2-) + (6R)-5,10-methylenetetrahydrofolate(2-) => dihydrofolate(2-) + dTMP(2-) in the cytosol. thymidylate synthase (EC 2.1.1.45), encoded by EOBHILMK_02425.
- dTMP(2-) + water => hydrogenphosphate + thymidine in the cytosol. 5'-nucleotidase (dTMP) (EC 3.1.3.35, 3.1.3.5, 3.1.3.89), encoded by KHEOGINC_02367 or KHEOGINC_00408 or KHEOGINC_02806.
- ATP(4-) + thymidine => ADP(3-) + dTMP(2-) + hydron in the cytosol. thymidine kinase (ATP:thymidine) (EC 2.7.1.145, 2.7.1.21), encoded by KHEOGINC_04039.
- dCTP(4-) + water + hydron => dUTP(4-) + ammonium in the cytosol. dCTP deaminase (EC 3.5.4.13), encoded by KHEOGINC_03027.
- dUTP(4-) + water => dUMP(2-) + hydron + diphosphate(3-) in the cytosol. dUTP diphosphatase (EC 3.6.1.-, 3.6.1.23, 3.6.1.9), encoded by KHEOGINC_01347 or KHEOGINC_02844.
- dUMP(2-) + water => 2'-deoxyuridine + hydrogenphosphate in the cytosol. 5'-nucleotidase (dUMP) (EC 3.1.3.5, 3.1.3.89), encoded by KHEOGINC_02367 or KHEOGINC_00408 or KHEOGINC_02806.
- cytosine + water + hydron => ammonium + uracil in the cytosol. Cytosine deaminase (EC 3.5.4.1), encoded by KHEOGINC_00023.
- 5-O-phosphonato-alpha-D-ribofuranosyl diphosphate(5-) + uracil => diphosphate(3-) + uridine 5'-monophosphate(2-) in the cytosol. uracil phosphoribosyltransferase (EC 2.4.2.9), encoded by KHEOGINC_02579.
- water + uridine 5'-monophosphate(2-) => hydrogenphosphate + uridine in the cytosol. 5'-nucleotidase (UMP) (EC 3.1.3.5), encoded by KHEOGINC_02367 or KHEOGINC_00408 or KHEOGINC_04794.
- GTP(4-) + uridine => GDP(3-) + hydron + uridine 5'-monophosphate(2-) in the cytosol. uridine kinase (GTP:Uridine) (EC 2.7.1.48), encoded by KHEOGINC_03026.
- GDP(3-) + hydron + phosphonatoenolpyruvate => GTP(4-) + pyruvate in the cytosol. Pyruvate Kinase (Anaerobic, GTP forming) (EC 2.7.1.40), encoded by KHEOGINC_03455.
- GTP(4-) + water => guanosine + triphosphate(4-) in the cytosol. Nucleoside triphosphate tripolyhydrolase, encoded by KHEOGINC_00209.
- ATP(4-) + guanosine => ADP(3-) + guanosine 5'-monophosphate(2-) + hydron in the cytosol. guanosine kinase (EC 2.7.1.73), encoded by KHEOGINC_04968.
- 5,6-dihydrouracil + NAD(1-) <=> hydron + NADH(2-) + uracil in the cytosol. dihydrouracil dehydrogenase (NAD) (EC 1.3.1.1), encoded by KHEOGINC_02951 and KHEOGINC_02952.
- (Z)-3-aminoacrylate + water + hydron => 3-oxopropanoate + ammonium in the cytosol. 3-aminoacrylate hydrolase (EC 3.5.1.-), encoded by KHEOGINC_04359.
- hydron + 3-oxopropanoate + NADPH(4-) => 3-hydroxypropionate + NADP(3-) in the cytosol. malonic semialdehyde reductase (EC 1.1.1.-, 1.1.1.298), encoded by KHEOGINC_04360 or KHEOGINC_03750.
- CDP(3-) + hydron + phosphonatoenolpyruvate => CTP(4-) + pyruvate in the cytosol. Pyruvate Kinase (Anaerobic, CTP forming) (EC 2.7.1.40), encoded by KHEOGINC_03455.
- CTP(4-) + water => cytidine 5'-monophosphate(2-) + hydron + diphosphate(3-) in the cytosol. Nucleoside triphosphate pyrophosphorylase (ctp) (EC 3.6.1.65, 3.6.1.8, 3.6.1.9), encoded by KHEOGINC_03545 or KHEOGINC_02331.
- cytidine 5'-monophosphate(2-) + water => cytidine + hydrogenphosphate in the cytosol. 5'-nucleotidase (CMP) (EC 3.1.3.5, 3.1.3.91), encoded by KHEOGINC_02367 or KHEOGINC_04794.
- ATP(4-) + cytidine => ADP(3-) + cytidine 5'-monophosphate(2-) + hydron in the cytosol. cytidine kinase (ATP) (EC 2.7.1.213, 2.7.1.48), encoded by KHEOGINC_03026.
- cytidine 5'-monophosphate(2-) + water => cytosine + D-ribofuranose 5-phosphate(2-) in the cytosol. CMP nucleosidase (EC 3.2.2.10), no gene assigned.
- 2 ATP(4-) + hydron => P(1),P(4)-bis(5'-adenosyl) tetraphosphate(4-) + diphosphate(3-) in the cytosol. Ap4A synthetase (EC 2.7.7), encoded by KHEOGINC_00654.
- P(1),P(4)-bis(5'-adenosyl) tetraphosphate(4-) + water => 2 ADP(3-) + 2 hydron in the cytosol. Ap4A hydrolase (EC 3.6.1.41), encoded by KHEOGINC_00329.
- hydron + phosphonatoenolpyruvate + UDP(3-) => pyruvate + UTP(4-) in the cytosol. Pyruvate Kinase (Anaerobic, UTP forming) (EC 2.7.1.40), encoded by KHEOGINC_03455.
- water + UTP(4-) => hydron + diphosphate(3-) + uridine 5'-monophosphate(2-) in the cytosol. Nucleoside triphosphate pyrophosphorylase (utp) (EC 3.6.1.8, 3.6.1.9), encoded by KHEOGINC_02331 or KHEOGINC_01753.
- dTDP(3-) + hydron + phosphonatoenolpyruvate => dTTP(4-) + pyruvate in the cytosol. Pyruvate Kinase (Anaerobic, dTTP forming), encoded by KHEOGINC_03455.
- dTTP(4-) + water => dTMP(2-) + hydron + diphosphate(3-) in the cytosol. Nucleoside triphosphate pyrophosphorylase (dttp) (EC 3.6.1.19, 3.6.1.9), encoded by KHEOGINC_02331 or KHEOGINC_02844 or KHEOGINC_01753.
- hydron + NADH(2-) + dioxygen + uracil => NAD(1-) + ureidoperacrylic acid in the cytosol. pyrimidine oxygenase, encoded by KHEOGINC_04361 and KHEOGINC_04356.
- water + NAD(1-) + 7H-xanthine => hydron + NADH(2-) + 7H-purine-2,6,8-triol in the cytosol. xanthine dehydrogenase (EC 1.17.1.4), encoded by KHEOGINC_02232 and KHEOGINC_02231 and KHEOGINC_02230.
- dATP(4-) + water + hydron => dITP(4-) + ammonium in the cytosol. dATP amine hydrolysis (spontaneous), spontaneous (no gene).
- dITP(4-) + water => 2'-deoxyinosine 5'-phosphate(2-) + hydron + diphosphate(3-) in the cytosol. Nucleoside triphosphate pyrophosphorylase (ditp) (EC 3.6.1.-, 3.6.1.66), encoded by KHEOGINC_02145.
- 2'-deoxyinosine 5'-phosphate(2-) + water => 2'-deoxyinosine + hydrogenphosphate in the cytosol. 5'-nucleotidase (dIMP), encoded by KHEOGINC_02367 or KHEOGINC_02806 or KHEOGINC_01600.
- ATP(4-) + water + hydron => ITP(4-) + ammonium in the cytosol. ATP amine hydrolysis (spontaneous) (EC 3.5.4.17, 3.5.4.18), spontaneous (no gene).
- water + ITP(4-) => hydron + IDP(3-) + hydrogenphosphate in the cytosol. nucleoside-triphosphatase (ITP) (EC 3.6.1, 3.6.1.5), encoded by KHEOGINC_00621 or KHEOGINC_00387.
- GTP(4-) + water + hydron => ammonium + XTP(4-) in the cytosol. GTP amine hydrolysis (spontaneous), spontaneous (no gene).
- water + XTP(4-) => hydron + hydrogenphosphate + XDP(3-) in the cytosol. nucleoside-triphosphatase (XTP) (EC 3.6.1), encoded by KHEOGINC_00387.
- carbamate + 2 hydron => carbon dioxide + ammonium in the cytosol. carbamate deaminase (EC 3.5.1.110, 4.2.1.104), spontaneous (no gene).
- dITP(4-) + water => 2'-deoxyinosine 5'-diphosphate(3-) + hydron + hydrogenphosphate in the cytosol. nucleoside-triphosphatase (dITP), encoded by KHEOGINC_00387.
- NADH(2-) + (Z)-3-aminoperacrylic acid => (Z)-3-aminoacrylate + water + NAD(1-) in the cytosol. peroxyaminoacrylate reductase, encoded by KHEOGINC_04358.
- water + ureidoperacrylic acid => carbamate + hydron + (Z)-3-aminoperacrylic acid in the cytosol. peroxyureidoacrylate hydrolase (EC 3.5.1.110), encoded by KHEOGINC_04357.
- CTP(4-) + water => CDP(3-) + hydron + hydrogenphosphate in the cytosol. nucleoside-triphosphatase (CTP) (EC 3.6.1.15, 3.6.1.5), encoded by KHEOGINC_00621.
- CDP(3-) + water => cytidine 5'-monophosphate(2-) + hydron + hydrogenphosphate in the cytosol. nucleoside-diphosphatase (CDP) (EC 3.6.1.5, 3.6.1.6), encoded by KHEOGINC_01372.
- GTP(4-) + water => GDP(3-) + hydron + hydrogenphosphate in the cytosol. nucleoside-triphosphatase (GTP) (EC 3.6.1.15, 3.6.1.5, 3.6.5.1), encoded by KHEOGINC_00621 or KHEOGINC_00434 or KHEOGINC_02387 or KHEOGINC_02924 or KHEOGINC_01395 or KHEOGINC_00609.
- 2 GTP(4-) => c-di-GMP(2-) + 2 diphosphate(3-) in the cytosol. diguanylate cyclase, encoded by KHEOGINC_03862 or KHEOGINC_03511 or KHEOGINC_03752 or KHEOGINC_04344 or (EOBHILMK_03141 and EOBHILMK_00195 and EOBHILMK_03915 and EOBHILMK_03317 and EOBHILMK_03700 and EOBHILMK_03428).
- hydrogenphosphate + xanthosine <=> alpha-D-ribose 1-phosphate(2-) + 7H-xanthine in the cytosol. purine-nucleoside phosphorylase (Xanthosine) (EC 2.4.2.-, 2.4.2.1), encoded by KHEOGINC_02649.
- 5-O-phosphonato-alpha-D-ribofuranosyl diphosphate(5-) + 7H-xanthine => diphosphate(3-) + 5'-xanthylate(2-) in the cytosol. xanthine phosphoribosyltransferase (EC 2.4.2.22, 2.4.2.8), encoded by KHEOGINC_00093.
- water + 5'-xanthylate(2-) => hydrogenphosphate + xanthosine in the cytosol. 5'-nucleotidase (XMP) (EC 3.1.3.5), encoded by KHEOGINC_02367.
- water + xanthosine => D-ribofuranose + 7H-xanthine in the cytosol. Xanthosine hydrolase (EC 3.2.2.1), encoded by KHEOGINC_00351.
- water + inosine => hypoxanthine + D-ribofuranose in the cytosol. Inosine hydrolase (EC 3.2.2.1, 3.2.2.2, 3.2.2.8), encoded by KHEOGINC_00351.
- dCTP(4-) + water => 2'-deoxycytosine 5'-monophosphate(2-) + hydron + diphosphate(3-) in the cytosol. Nucleoside triphosphate pyrophosphorylase (dctp) (EC 3.6.1.12, 3.6.1.65, 3.6.1.9), encoded by KHEOGINC_02844 or KHEOGINC_02331 or KHEOGINC_03545.
- 2'-deoxycytosine 5'-monophosphate(2-) + water => 2'-deoxycytidine + hydrogenphosphate in the cytosol. 5'-nucleotidase (dCMP) (EC 3.1.3.5, 3.1.3.89), encoded by KHEOGINC_02367 or KHEOGINC_02806.
- water + UDP(3-) => hydron + hydrogenphosphate + uridine 5'-monophosphate(2-) in the cytosol. nucleoside-diphosphatase (UDP) (EC 3.1.3.2, 3.6.1.5, 3.6.1.6), encoded by KHEOGINC_01372.
- dATP(4-) + water => 2'-deoxyadenosine 5'-monophosphate(2-) + hydron + diphosphate(3-) in the cytosol. Nucleoside triphosphate pyrophosphorylase (datp) (EC 3.6.1.19, 3.6.1.9), encoded by KHEOGINC_03442 or KHEOGINC_02331.
- 2'-deoxyadenosine 5'-monophosphate(2-) + water => 2'-deoxyadenosine + hydrogenphosphate in the cytosol. 5'-nucleotidase (dAMP) (EC 3.1.3.5, 3.1.3.89), encoded by KHEOGINC_02367 or KHEOGINC_02806.
- dGTP(4-) + water => 2'-deoxyguanosine 5'-monophosphate(2-) + hydron + diphosphate(3-) in the cytosol. Nucleoside triphosphate pyrophosphorylase (dgtp) (EC 3.6.1.-, 3.6.1.19, 3.6.1.9), encoded by KHEOGINC_00278 or KHEOGINC_02331.
- 2'-deoxyguanosine 5'-monophosphate(2-) + water => 2'-deoxyguanosine + hydrogenphosphate in the cytosol. 5'-nucleotidase (dGMP) (EC 3.1.3.5, 3.1.3.89), encoded by KHEOGINC_02367 or KHEOGINC_02806 or KHEOGINC_01600.
- dGTP(4-) + water => 2'-deoxyguanosine + triphosphate(4-) in the cytosol. Nucleoside triphosphate tripolyhydrolase (EC 3.1.5.1), encoded by KHEOGINC_00209.
- ATP(4-) + water => adenosine 5'-monophosphate(2-) + hydron + diphosphate(3-) in the cytosol. Nucleoside triphosphate pyrophosphorylase (atp) (EC 3.6.1.8, 3.6.1.9), encoded by KHEOGINC_02331 or KHEOGINC_04511.
- ATP(4-) => 3',5'-cyclic AMP(1-) + diphosphate(3-) in the cytosol. adenylate cyclase (EC 4.6.1.1), encoded by KHEOGINC_01126.
- 3',5'-cyclic AMP(1-) + water => adenosine 5'-monophosphate(2-) + hydron in the cytosol. 3',5'-cyclic-nucleotide phosphodiesterase (EC 3.1.4.17, 3.1.4.53), encoded by KHEOGINC_03786 or KHEOGINC_01952 or EOBHILMK_02108.
- P(1),P(4)-bis(5'-guanosyl) tetraphosphate(4-) + water => 2 GDP(3-) + 2 hydron in the cytosol. Gp4G hydrolase, encoded by KHEOGINC_00329.
- GTP(4-) + water => GDP(3-) + hydron + hydrogenphosphate in the periplasm. nucleoside-triphosphatase (GTP) (periplasm) (EC 3.6.1.15, 3.6.1.5, 3.6.5.1), encoded by KHEOGINC_04378.
- 2'-deoxyguanosine 5'-monophosphate(2-) + water => 2'-deoxyguanosine + hydrogenphosphate in the periplasm. 5'-nucleotidase (dGMP) (EC 3.1.3.5, 3.1.3.89), encoded by KHEOGINC_00746 or KHEOGINC_04965.
- 2',3'-cyclic UMP(1-) + water => 3'-UMP(2-) + hydron in the periplasm. 2',3'-cyclic-nucleotide phosphodiesterase (UMP) (periplasm) (EC 3.1.4.16), encoded by KHEOGINC_00561.
- 3'-UMP(2-) + water => hydrogenphosphate + uridine in the periplasm. 3'-nucleotidase (UMP) (periplasm) (EC 3.1.3.6), encoded by KHEOGINC_00561 or KHEOGINC_05060.
- 2',3'-cyclic CMP(1-) + water => 3'-CMP(2-) + hydron in the periplasm. 2',3'-cyclic-nucleotide phosphodiesterase (CMP) (periplasm) (EC 3.1.4.16), encoded by KHEOGINC_00561.
- 3'-CMP(2-) + water => cytidine + hydrogenphosphate in the periplasm. 3'-nucleotidase (CMP) (periplasm) (EC 3.1.3.6), encoded by KHEOGINC_00561 or KHEOGINC_05060 or KHEOGINC_05060.
- 2',3'-cyclic GMP(1-) + water => guanosine 3'-monophosphate(2-) + hydron in the periplasm. 2',3'-cyclic-nucleotide phosphodiesterase (GMP) (periplasm) (EC 3.1.4.16), encoded by KHEOGINC_00561.
- guanosine 3'-monophosphate(2-) + water => guanosine + hydrogenphosphate in the periplasm. 3'-nucleotidase (GMP) (periplasm) (EC 3.1.3.6), encoded by KHEOGINC_00561 or KHEOGINC_05060.
- water + 5'-xanthylate(2-) => hydrogenphosphate + xanthosine in the periplasm. 5'-nucleotidase (XMP) (EC 3.1.3.5), encoded by KHEOGINC_00746 or KHEOGINC_04965.
- dUMP(2-) + water => 2'-deoxyuridine + hydrogenphosphate in the periplasm. 5'-nucleotidase (dUMP) (EC 3.1.3.5, 3.1.3.89), encoded by KHEOGINC_04965 or KHEOGINC_00746.
- water + uridine 5'-monophosphate(2-) => hydrogenphosphate + uridine in the periplasm. 5'-nucleotidase (UMP) (EC 3.1.3.5), encoded by KHEOGINC_00746 or KHEOGINC_04965 or KHEOGINC_05060.
- 2'-deoxycytosine 5'-monophosphate(2-) + water => 2'-deoxycytidine + hydrogenphosphate in the periplasm. 5'-nucleotidase (dCMP) (EC 3.1.3.5, 3.1.3.89), encoded by KHEOGINC_04965 or KHEOGINC_00746.
- cytidine 5'-monophosphate(2-) + water => cytidine + hydrogenphosphate in the periplasm. 5'-nucleotidase (CMP) (EC 3.1.3.5, 3.1.3.91), encoded by KHEOGINC_04965 or KHEOGINC_00746 or KHEOGINC_05060.
- dTMP(2-) + water => hydrogenphosphate + thymidine in the periplasm. 5'-nucleotidase (dTMP) (EC 3.1.3.35, 3.1.3.5, 3.1.3.89), encoded by KHEOGINC_00746 or KHEOGINC_04965.
- 2'-deoxyadenosine 5'-monophosphate(2-) + water => 2'-deoxyadenosine + hydrogenphosphate in the periplasm. 5'-nucleotidase (dAMP) (EC 3.1.3.5, 3.1.3.89), encoded by KHEOGINC_04965 or KHEOGINC_00746.
- adenosine 5'-monophosphate(2-) + water => adenosine + hydrogenphosphate in the periplasm. 5'-nucleotidase (AMP) (EC 3.1.3.5), encoded by KHEOGINC_04965 or KHEOGINC_00746 or KHEOGINC_05060.
- guanosine 5'-monophosphate(2-) + water => guanosine + hydrogenphosphate in the periplasm. 5'-nucleotidase (GMP) (EC 3.1.3.5), encoded by KHEOGINC_04965 or KHEOGINC_00746 or KHEOGINC_05060.
- 2'-deoxyinosine 5'-phosphate(2-) + water => 2'-deoxyinosine + hydrogenphosphate in the periplasm. 5'-nucleotidase (dIMP) (periplasm), encoded by KHEOGINC_04965 or KHEOGINC_00746.
- 2',3'-cyclic AMP(1-) + water => 3'-AMP(2-) + hydron in the periplasm. 2',3'-cyclic-nucleotide phosphodiesterase (AMP) (periplasm) (EC 3.1.4.16), encoded by KHEOGINC_00561.
- 3'-AMP(2-) + water => adenosine + hydrogenphosphate in the periplasm. 3'-nucleotidase (AMP) (periplasm) (EC 3.1.3.6), encoded by KHEOGINC_00561 or KHEOGINC_05060.
- water + IMP(2-) => inosine + hydrogenphosphate in the periplasm. 5'-nucleotidase (IMP) (EC 3.1.3.5, 3.1.3.99), encoded by KHEOGINC_04965 or KHEOGINC_00746.
- 3',5'-cyclic GMP(1-) + water => guanosine 5'-monophosphate(2-) + hydron in the cytosol. 3',5'-cyclic-nucleotide phosphodiesterase (EC 3.1.4.17, 3.1.4.35), encoded by KHEOGINC_03786.
- pGpG(3-) + water => 2 guanosine 5'-monophosphate(2-) + hydron in the cytosol. linear diguanylate phosphodiesterase, encoded by KHEOGINC_03914.

Subsystem: Nucleotide Salvage Pathway